One subsystem of AGORA2 Streptococcus pneumoniae GA41301, a genome-scale metabolic model of Streptococcus pneumoniae GA41301, version 2.01: 18 reactions and 2 genes.

- L-alanyl-L-aspartate + H2O <=> L-alanine + L-aspartate in the cytosol. Hydrolysis of L-alanyl-L-aspartate (EC 3.4.11.23), encoded by SPAR68_RS09000 or SPAR68_RS04780.
- L-alanyl-L-glutamine + H2O <=> L-alanine + L-glutamine in the cytosol. Hydrolysis of L-alanyl-L-glutamine (EC 3.4.11.23), encoded by SPAR68_RS09000 or SPAR68_RS04780.
- L-alanyl-L-glutamate + H2O <=> L-alanine + L-glutamate in the cytosol. Hydrolysis of L-alanyl-L-glutamate (EC 3.4.11.23), encoded by SPAR68_RS09000 or SPAR68_RS04780.
- L-alanylglycine + H2O <=> L-alanine + Glycine in the cytosol. Hydrolysis of L-alanylglycine (EC 3.4.11.23), encoded by SPAR68_RS09000 or SPAR68_RS04780.
- L-alanyl-L-histidine + H2O <=> L-alanine + L-histidine in the cytosol. Hydrolysis of L-alanyl-L-histidine (EC 3.4.11.23), encoded by SPAR68_RS09000 or SPAR68_RS04780.
- L-alanyl-L-leucine + H2O <=> L-alanine + L-leucine in the cytosol. Hydrolysis of L-alanyl-L-leucine (EC 3.4.11.23), encoded by SPAR68_RS09000 or SPAR68_RS04780.
- L-alanyl-L-threonine + H2O <=> L-alanine + L-threonine in the cytosol. Hydrolysis of L-alanyl-L-threonine (EC 3.4.11.23), encoded by SPAR68_RS09000 or SPAR68_RS04780.
- H2O + L-methionyl-L-alanine <=> L-alanine + L-methionine in the cytosol. Hydrolysis of L-methionyl-L-alanine (EC 3.4.11.23), encoded by SPAR68_RS09000 or SPAR68_RS04780.
- Glycyl-L-methionine + H2O <=> Glycine + L-methionine in the cytosol. Hydrolysis of Glycyl-L-methionine (EC 3.4.11.23), encoded by SPAR68_RS09000 or SPAR68_RS04780.
- Glycyl-L-asparagine + H2O <=> L-asparagine + Glycine in the cytosol. Hydrolysis of Glycyl-L-asparagine (EC 3.4.11.23), encoded by SPAR68_RS09000 or SPAR68_RS04780.
- Glycyl-L-aspartate + H2O <=> L-aspartate + Glycine in the cytosol. Hydrolysis of Glycyl-L-aspartate (EC 3.4.11.23), encoded by SPAR68_RS09000 or SPAR68_RS04780.
- Glycyl-L-glutamine + H2O <=> L-glutamine + Glycine in the cytosol. Hydrolysis of Glycyl-L-glutamine (EC 3.4.11.23), encoded by SPAR68_RS09000 or SPAR68_RS04780.
- Glycyl-L-glutamate + H2O <=> L-glutamate + Glycine in the cytosol. Hydrolysis of Glycyl-L-glutamate (EC 3.4.11.23), encoded by SPAR68_RS09000 or SPAR68_RS04780.
- Glycylleucine + H2O <=> Glycine + L-leucine in the cytosol. Hydrolysis of Glycylleucine (EC 3.4.11.2), encoded by SPAR68_RS09000 or SPAR68_RS04780.
- Glycylphenylalanine + H2O <=> Glycine + L-phenylalanine in the cytosol. Hydrolysis of Glycylphenylalanine (EC 3.4.11.2), encoded by SPAR68_RS09000 or SPAR68_RS04780.
- Glycylproline + H2O <=> Glycine + L-proline in the cytosol. Hydrolysis of Prolylglycine (EC 3.4.13.18), encoded by SPAR68_RS09000 or SPAR68_RS04780.
- Glycyl-L-tyrosine + H2O <=> Glycine + L-tyrosine in the cytosol. Hydrolysis of Glycyl-L-tyrosine (EC 3.4.11.23), encoded by SPAR68_RS09000 or SPAR68_RS04780.
- Gly-Cys + H2O => L-cysteine + Glycine in the cytosol. Gly-Cys aminopeptidase, encoded by SPAR68_RS09000 or SPAR68_RS04780.

Subsystem: Peptide metabolism